Peptide metabolism in Escherichia coli STEC MHI813
Subsystem of AGORA2 Escherichia coli STEC MHI813, a genome-scale metabolic model of Escherichia coli STEC MHI813, version 2.01. It holds 18 reactions and 8 genes.

1. Hydrolysis of L-alanyl-L-aspartate (ALAASP1c), EC 3.4.11.23
   L-alanyl-L-aspartate + Water <=> L-alanine + L-aspartate  (cytosol)
   Genes: BD16_RS00180 or BD16_RS01645 or BD16_RS11260 or BD16_RS19375 or BD16_RS22605 or BD16_RS19910 or BD16_RS10620 or (BD16_RS19910 or BD16_RS01370)

2. Hydrolysis of L-alanyl-L-glutamine (ALAGLN1c), EC 3.4.11.23
   L-alanyl-L-glutamine + Water <=> L-alanine + L-glutamine  (cytosol)
   Genes: BD16_RS00180 or BD16_RS01645 or BD16_RS11260 or BD16_RS19375 or BD16_RS22605 or BD16_RS19910 or BD16_RS10620 or (BD16_RS01370 or BD16_RS19910)

3. Hydrolysis of L-alanyl-L-glutamate (ALAGLU1c), EC 3.4.11.23
   L-alanyl-L-glutamate + Water <=> L-alanine + L-glutamate  (cytosol)
   Genes: BD16_RS00180 or BD16_RS01645 or BD16_RS11260 or BD16_RS19375 or BD16_RS22605 or BD16_RS19910 or BD16_RS10620 or (BD16_RS19910 or BD16_RS01370)

4. Hydrolysis of L-alanylglycine (ALAGLY1c), EC 3.4.11.23
   L-alanylglycine + Water <=> L-alanine + Glycine  (cytosol)
   Genes: BD16_RS00180 or BD16_RS01645 or BD16_RS11260 or BD16_RS19375 or BD16_RS22605 or BD16_RS19910 or BD16_RS10620 or (BD16_RS01370 or BD16_RS19910)

5. Hydrolysis of L-alanyl-L-histidine (ALAHIS1c), EC 3.4.11.23
   L-alanyl-L-histidine + Water <=> L-alanine + L-histidine  (cytosol)
   Genes: BD16_RS00180 or BD16_RS01645 or BD16_RS11260 or BD16_RS19375 or BD16_RS22605 or BD16_RS19910 or BD16_RS10620 or (BD16_RS01370 or BD16_RS19910)

6. Hydrolysis of L-alanyl-L-leucine (ALALEU1c), EC 3.4.11.23
   L-alanyl-L-leucine + Water <=> L-alanine + L-leucine  (cytosol)
   Genes: BD16_RS00180 or BD16_RS01645 or BD16_RS11260 or BD16_RS19375 or BD16_RS22605 or BD16_RS19910 or BD16_RS10620 or (BD16_RS19910 or BD16_RS01370)

7. Hydrolysis of L-alanyl-L-threonine (ALATHR1c), EC 3.4.11.23
   L-alanyl-L-threonine + Water <=> L-alanine + L-threonine  (cytosol)
   Genes: BD16_RS00180 or BD16_RS01645 or BD16_RS11260 or BD16_RS19375 or BD16_RS22605 or BD16_RS19910 or BD16_RS10620 or (BD16_RS01370 or BD16_RS19910)

8. Hydrolysis of L-methionyl-L-alanine (METALA1c), EC 3.4.11.23
   Water + L-methionyl-L-alanine <=> L-alanine + L-methionine  (cytosol)
   Genes: BD16_RS00180 or BD16_RS01645 or BD16_RS11260 or BD16_RS19375 or BD16_RS22605 or BD16_RS19910 or BD16_RS10620 or (BD16_RS01370 or BD16_RS19910)

9. Hydrolysis of Glycyl-L-methionine (GLYMET1c), EC 3.4.11.23
   Glycyl-L-methionine + Water <=> Glycine + L-methionine  (cytosol)
   Genes: BD16_RS00180 or BD16_RS01645 or BD16_RS11260 or BD16_RS19375 or BD16_RS22605 or BD16_RS19910 or BD16_RS10620 or (BD16_RS01370 or BD16_RS19910)

10. Hydrolysis of Glycyl-L-asparagine (GLYASN1c), EC 3.4.11.23
   Glycyl-L-asparagine + Water <=> L-asparagine + Glycine  (cytosol)
   Genes: BD16_RS00180 or BD16_RS01645 or BD16_RS11260 or BD16_RS19375 or BD16_RS22605 or BD16_RS19910 or BD16_RS10620 or (BD16_RS19910 or BD16_RS01370)

11. Hydrolysis of Glycyl-L-aspartate (GLYASP1c), EC 3.4.11.23
   Glycyl-L-aspartate + Water <=> L-aspartate + Glycine  (cytosol)
   Genes: BD16_RS00180 or BD16_RS01645 or BD16_RS11260 or BD16_RS19375 or BD16_RS22605 or BD16_RS19910 or BD16_RS10620 or (BD16_RS01370 or BD16_RS19910)

12. Hydrolysis of Glycyl-L-glutamine (GLYGLN1c), EC 3.4.11.23
   Glycyl-L-glutamine + Water <=> L-glutamine + Glycine  (cytosol)
   Genes: BD16_RS00180 or BD16_RS01645 or BD16_RS11260 or BD16_RS19375 or BD16_RS22605 or BD16_RS19910 or BD16_RS10620 or (BD16_RS19910 or BD16_RS01370)

13. Hydrolysis of Glycyl-L-glutamate (GLYGLU1c), EC 3.4.11.23
   Glycyl-L-glutamate + Water <=> L-glutamate + Glycine  (cytosol)
   Genes: BD16_RS00180 or BD16_RS01645 or BD16_RS11260 or BD16_RS19375 or BD16_RS22605 or BD16_RS19910 or BD16_RS10620 or (BD16_RS19910 or BD16_RS01370)

14. Hydrolysis of Glycylleucine (GLYLEUHYDROc), EC 3.4.11.2
   Glycylleucine + Water <=> Glycine + L-leucine  (cytosol)
   Genes: BD16_RS00180 or BD16_RS01645 or BD16_RS11260 or BD16_RS19375 or BD16_RS22605 or BD16_RS19910 or BD16_RS10620 or (BD16_RS19910 or BD16_RS01370)

15. Hydrolysis of Glycylphenylalanine (GLYPHEHYc), EC 3.4.11.2
   Glycylphenylalanine + Water <=> Glycine + L-phenylalanine  (cytosol)
   Genes: BD16_RS00180 or BD16_RS01645 or BD16_RS11260 or BD16_RS19375 or BD16_RS22605 or BD16_RS19910 or BD16_RS10620 or (BD16_RS01370 or BD16_RS19910)

16. Hydrolysis of Prolylglycine (GLYPROPRO1c), EC 3.4.13.18
   Glycylproline + Water <=> Glycine + L-proline  (cytosol)
   Genes: BD16_RS00180 or BD16_RS01645 or BD16_RS11260 or BD16_RS19375 or BD16_RS22605 or BD16_RS19910 or BD16_RS10620 or (BD16_RS01370 or BD16_RS19910)

17. Hydrolysis of Glycyl-L-tyrosine (GLYTYR1c), EC 3.4.11.23
   Glycyl-L-tyrosine + Water <=> Glycine + L-tyrosine  (cytosol)
   Genes: BD16_RS00180 or BD16_RS01645 or BD16_RS11260 or BD16_RS19375 or BD16_RS22605 or BD16_RS19910 or BD16_RS10620 or (BD16_RS19910 or BD16_RS01370)

18. Gly-Cys aminopeptidase (AMPTASEGC)
   Gly-Cys + Water => L-cysteine + Glycine  (cytosol)
   Genes: BD16_RS00180 or BD16_RS01645 or BD16_RS11260 or BD16_RS19375 or BD16_RS22605 or BD16_RS19910 or BD16_RS10620 or (BD16_RS19910 or BD16_RS01370)